One subsystem of 778_or_mb1_mdr_rdr_dp_mb2_lib_bz_fix (JorgeAEP/JorgeEspejel_MasterThesis), a genome-scale metabolic model of an organism or community that the file does not name: 14 reactions and 18 genes.
The model file names no subsystems; reactions are grouped by the subsystem or pathway that their identifiers have in BiGG, VMH, KEGG or MetaCyc, so a group may be only a fragment of its pathway.

reaction | equation | compartment | EC | gene rule | PMID
Sedoheptulose 1,7-bisphosphate D-glyceraldehyde-3-phosphate-lyase | Sedoheptulose 1,7-bisphosphate <=> Dihydroxyacetone phosphate + D-Erythrose 4-phosphate | cytosol | 4.1.2.13 | CMBLPF_04091 | -
Transaldolase | Glyceraldehyde 3-phosphate + Sedoheptulose 7-phosphate <=> D-Erythrose 4-phosphate + D-Fructose 6-phosphate | cytosol | 2.2.1.2 | CMBLPF_03891 or CMBLPF_06412 | -
Transketolase | D-Erythrose 4-phosphate + D-Xylulose 5-phosphate <=> D-Fructose 6-phosphate + Glyceraldehyde 3-phosphate | cytosol | 2.2.1.1 | CMBLPF_03501 or CMBLPF_04363 or CMBLPF_04364 or (CMBLPF_04363 and CMBLPF_04364) | -
Transketolase | Alpha-D-Ribose 5-phosphate + D-Xylulose 5-phosphate <=> Glyceraldehyde 3-phosphate + Sedoheptulose 7-phosphate | cytosol | 2.2.1.1 | CMBLPF_03501 or CMBLPF_04363 or CMBLPF_04364 or (CMBLPF_04363 and CMBLPF_04364) | -
Glucose 6-phosphate dehydrogenase | D-Glucose 6-phosphate + NADP+ <=> 6-phospho-D-glucono-1,5-lactone + H+ + NADPH | cytosol | 1.1.1.363, 1.1.1.49 | CMBLPF_00845 | -
6-phosphogluconolactonase | 6-phospho-D-glucono-1,5-lactone + H2O => 6-Phospho-D-gluconate + H+ | cytosol | 3.1.1.31 | CMBLPF_00844 or CMBLPF_04694 | -
6-phosphogluconate dehydratase | 6-Phospho-D-gluconate => 2-Dehydro-3-deoxy-D-gluconate 6-phosphate + H2O | cytosol | 4.2.1.12 | CMBLPF_00843 | -
2-dehydro-3-deoxy-phosphogluconate aldolase | 2-Dehydro-3-deoxy-D-gluconate 6-phosphate => Glyceraldehyde 3-phosphate + Pyruvate | cytosol | 4.1.2.14, 4.1.2.55 | CMBLPF_03649 or CMBLPF_06167 | -
Phosphogluconate dehydrogenase | 6-Phospho-D-gluconate + NADP+ => CO2 + NADPH + D-Ribulose 5-phosphate | cytosol | 1.1.1.351, 1.1.1.44 | CMBLPF_02470 | -
Ribulose 5-phosphate 3-epimerase | D-Ribulose 5-phosphate <=> D-Xylulose 5-phosphate | cytosol | 5.1.3.1 | CMBLPF_02261 | -
Phosphoketolase (xylulose-5-phosphate utilizing) | Phosphate + D-Xylulose 5-phosphate => Acetyl phosphate + Glyceraldehyde 3-phosphate + H2O | cytosol | - | CMBLPF_05224 | -
Ribose-5-phosphate isomerase | Alpha-D-Ribose 5-phosphate <=> D-Ribulose 5-phosphate | cytosol | 5.3.1.6 | CMBLPF_02368 or CMBLPF_04548 | -
Glucose 6 phosphate isomerase | D-Glucose 6-phosphate <=> Beta D glucose 6 phosphate | cytosol | 5.1.3.15, 5.3.1.9 | CMBLPF_00506 | -
Beta-D-Glucose-6-phosphate NADP+ 1-oxoreductase | Beta D glucose 6 phosphate + NADP+ => 6-phospho-D-glucono-1,5-lactone + H+ + NADPH | cytosol | 1.1.1.363, 1.1.1.49 | CMBLPF_00845 | -

Subsystem: Pentose phosphate pathway